Citric Acid Cycle in Pseudomonas putida KT2440
Subsystem of iJN1463_naringeninB12 (ivanmm25/FLYCOP_tools), a genome-scale metabolic model of Pseudomonas putida KT2440. It holds 9 reactions and 17 genes.
The model file names no subsystems; reactions are grouped by the subsystem or pathway that their identifiers have in BiGG, VMH, KEGG or MetaCyc, so a group may be only a fragment of its pathway.

reaction | equation | compartment | EC | gene rule | PMID
Fumarase | Fumarate + H2O <=> L-Malate | cytosol | 4.2.1.2 | PP_0944 or PP_1755 or PP_0897 | -
Malate dehydrogenase | L-Malate + NAD+ <=> H+ + Oxaloacetate + NADH | cytosol | 1.1.1.299, 1.1.1.37 | PP_0654 | -
Citrate synthase | Acetyl-CoA + H2O + Oxaloacetate => Citrate + CoA + H+ | cytosol | 2.3.3.1, 2.3.3.16, 2.3.3.3 | PP_4194 | -
Aconitase (half-reaction A, Citrate hydro-lyase) | Citrate <=> Cis-Aconitate + H2O | cytosol | 4.2.1.3 | PP_2112 or PP_2339 | -
Aconitase (half-reaction B, Isocitrate hydro-lyase) | Cis-Aconitate + H2O <=> Isocitrate | cytosol | 4.2.1.3 | PP_2339 or PP_2112 | -
Isocitrate dehydrogenase (NADP) | Isocitrate + NADP+ <=> 2-Oxoglutarate + CO2 + NADPH | cytosol | 1.1.1.42 | PP_4012 or PP_4011 | -
2-Oxogluterate dehydrogenase | 2-Oxoglutarate + CoA + NAD+ => CO2 + NADH + Succinyl-CoA | cytosol | 1.2.1.52, 1.2.4.2, 1.8.1.4 | PP_4189 and PP_4188 and PP_4187 | -
Succinyl-CoA synthetase (ADP-forming) | ATP + CoA + Succinate <=> ADP + Phosphate + Succinyl-CoA | cytosol | 6.2.1.5 | PP_4186 and PP_4185 | -
Malate dehydrogenase (ubiquinone 8 as acceptor) | L-Malate + Ubiquinone-8 => Oxaloacetate + Ubiquinol-8 | cytosol | - | PP_0751 or PP_1251 or PP_2925 | -